Pathway: Thiamine metabolism - Sphingopyxis sp. EG6
KEGG pathway speg00730
Organism: Sphingopyxis sp. EG6 (Prokaryotes > Bacteria > Alphaproteobacteria > Sphingopyxis)
Projected from a reference pathway through KEGG orthologs, so not all of it need apply to this organism.
Only part of this genome's gene assignments is listed here.
Class: Metabolism > Metabolism of cofactors and vitamins

Thiamine biosynthesis, archaea, AIR (+ NAD+) => TMP/TPP (module M00896, partly present)
(1) Glycine + NAD+ => ADP-5-ethyl-4-methylthiazole-2-carboxylate. Reaction R12026.
(2) ADP-5-ethyl-4-methylthiazole-2-carboxylate => 2-(2-Carboxy-4-methylthiazol-5-yl)ethyl phosphate. Reaction R10711.
(3) New starting compound: Aminoimidazole ribotide => 4-Amino-2-methyl-5-(phosphooxymethyl)pyrimidine. Aminoimidazole ribotide + S-Adenosyl-L-methionine <=> 4-Amino-2-methyl-5-(phosphooxymethyl)pyrimidine + 5'-Deoxyadenosine + L-Methionine + Formate + CO (R03472, EC 4.1.99.17). Catalysed by phosphomethylpyrimidine synthase: SPYCW_3000.
(4) 4-Amino-2-methyl-5-(phosphooxymethyl)pyrimidine => 4-Amino-5-hydroxymethyl-2-methylpyrimidine diphosphate. ATP + 4-Amino-2-methyl-5-(phosphooxymethyl)pyrimidine <=> ADP + 4-Amino-5-hydroxymethyl-2-methylpyrimidine diphosphate (R04509, EC 2.7.4.7). Catalysed by hydroxymethylpyrimidine/phosphomethylpyrimidine kinase: SPYCW_1227.
(5) 4-Amino-5-hydroxymethyl-2-methylpyrimidine diphosphate + 2-(2-Carboxy-4-methylthiazol-5-yl)ethyl phosphate => Thiamin monophosphate. Reaction R10712.
(6) Thiamin monophosphate => Thiamin diphosphate. ATP + Thiamin monophosphate <=> ADP + Thiamin diphosphate (R00617, EC 2.7.4.16). Catalysed by thiamine-monophosphate kinase: SPYCW_1092.

Further reactions
- 1-Deoxy-D-xylulose 5-phosphate + Iminoglycine + Thiocarboxy-[sulfur-carrier protein] => 2-[(2R,5Z)-2-Carboxy-4-methylthiazol-5(2H)-ylidene]ethyl phosphate. 1-Deoxy-D-xylulose 5-phosphate + Iminoglycine + Thiocarboxy-[sulfur-carrier protein] <=> 2-[(2R,5Z)-2-Carboxy-4-methylthiazol-5(2H)-ylidene]ethyl phosphate + Sulfur-carrier protein + 2 H2O (R10247, EC 2.8.1.10). Catalysed by thiazole synthase: SPYCW_2126.
- 4-Amino-5-hydroxymethyl-2-methylpyrimidine => 4-Amino-2-methyl-5-(phosphooxymethyl)pyrimidine. ATP + 4-Amino-5-hydroxymethyl-2-methylpyrimidine <=> ADP + 4-Amino-2-methyl-5-(phosphooxymethyl)pyrimidine (R03471, EC 2.7.1.49). Catalysed by hydroxymethylpyrimidine/phosphomethylpyrimidine kinase: SPYCW_1227.
- Thiamin diphosphate => Thiamin triphosphate. Thiamin diphosphate + ADP <=> Thiamin triphosphate + AMP (R11319, EC 2.7.4.3). Catalysed by adenylate kinase: adk (SPYCW_3285).
- D-Glyceraldehyde 3-phosphate + Pyruvate => 1-Deoxy-D-xylulose 5-phosphate. Pyruvate + D-Glyceraldehyde 3-phosphate <=> 1-Deoxy-D-xylulose 5-phosphate + CO2 (R05636, EC 2.2.1.7). Catalysed by 1-deoxy-D-xylulose-5-phosphate synthase: dxs (SPYCW_2981).
- [Enzyme]-cysteine + L-Cysteine => [Enzyme]-S-sulfanylcysteine. [Enzyme]-cysteine + L-Cysteine <=> [Enzyme]-S-sulfanylcysteine + L-Alanine (R07460, EC 2.8.1.7). Catalysed by cysteine desulfurase: SPYCW_1145.
